# Cardiolipin Biosynthesis CL(20:3(11Z,14Z,17Z)/18:0/22:6(4Z,7Z,10Z,13Z,16Z,19Z)/20:3(11Z,14Z,17Z)) (SMP0238530)

Organism: Homo sapiens
Category: Metabolite Pathway / Metabolic

## Summary
Cardiolipin (CL) is an important component of the inner mitochondrial membrane where it constitutes about 20% of the total lipid composition. It is essential for the optimal function of numerous enzymes that are involved in mitochondrial energy metabolism (Wikipedia). Cardiolipin biosynthesis occurs mainly in the mitochondria, but there also exists an alternative synthesis route for CDP-diacylglycerol that takes place in the endoplasmic reticulum. This second route may supplement this pathway. All membrane-localized enzymes are coloured dark green in the image. First, dihydroxyacetone phosphate (or glycerone phosphate) from glycolysis is used by the cytosolic enzyme glycerol-3-phosphate dehydrogenase [NAD(+)] to synthesize sn-glycerol 3-phosphate. Second, the mitochondrial outer membrane enzyme glycerol-3-phosphate acyltransferase esterifies an acyl-group to the sn-1 position of sn-glycerol 3-phosphate to form 1-acyl-sn-glycerol 3-phosphate (lysophosphatidic acid or LPA). Third, the enzyme 1-acyl-sn-glycerol-3-phosphate acyltransferase converts LPA into phosphatidic acid (PA or 1,2-diacyl-sn-glycerol 3-phosphate) by esterifying an acyl-group to the sn-2 position of the glycerol backbone. PA is then transferred to the inner mitochondrial membrane to continue cardiolipin synthesis. Fourth, magnesium-dependent phosphatidate cytidylyltransferase catalyzes the conversion of PA into CDP-diacylglycerol. Fifth, CDP-diacylglycerol--glycerol-3-phosphate 3-phosphatidyltransferase synthesizes phosphatidylglycerophosphate (PGP). Sixth, phosphatidylglycerophosphatase and protein-tyrosine phosphatase dephosphorylates PGP to form phosphatidylglycerol (PG). Last, cardiolipin synthase catalyzes the synthesis of cardiolipin by transferring a phosphatidyl group from a second CDP-diacylglycerol to PG. It requires a divalent metal cation cofactor.

## Reactions among these elements
1. Dihydroxyacetone phosphate + NADH => Glycerol 3-phosphate + NAD; catalysed by Glycerol-3-phosphate dehydrogenase [NAD(+)], cytoplasmic (GPD1)

## Proteins
Glycerol-3-phosphate dehydrogenase [NAD(+)], cytoplasmic (GPD1, P21695); 1-Acyl-sn-glycerol-3-phosphate acyltransferase epsilon (AGPAT5, Q9NUQ2); Phosphatidate cytidylyltransferase 2 (CDS2, O95674); CDP-diacylglycerol--glycerol-3-phosphate 3-phosphatidyltransferase, mitochondrial (PGS1, Q32NB8); Phosphatidylglycerophosphatase and protein-tyrosine phosphatase 1 (PTPMT1, Q8WUK0); Cardiolipin synthase (CRLS1, Q9UJA2); Glycerol-3-phosphate acyltransferase

## Genes in the diagram
GPAM

## Metabolites
Coenzyme A; Cytidine monophosphate; Cytidine triphosphate; Dihydroxyacetone phosphate; Eicosatrienoyl-CoA; Glycerol 3-phosphate; Hydrogen Ion; NAD; NADH; PG(16:0/16:0); Phosphate; Pyrophosphate; Stearoyl-CoA; Water

## References
PMID 16678169, PMID 21173190, PMID 22409430, PMID 18238778, PMID 24549054, PMID 7772607, PMID 14702039, PMID 17974005